fatty acid beta-oxidation (peroxisome, yeast) in Ectocarpus
Subsystem of phaeogem Ectocarpus sp6 SP, a genome-scale metabolic model of Ectocarpus. It holds 3 reactions and 13 genes.

1. 2,3,4-saturated fatty acyl-CoA synthetase
   a 2,3,4-saturated fatty acid + CoA + ATP -> a 2,3,4-saturated fatty acyl CoA + diphosphate + AMP  (cytosol)
   Genes: (Ecto_sp6_S_contig5_13265_1) or (Ecto_sp6_S_contig46_12697_1) or (Ecto_sp6_S_contig5_13268_1) or (Ecto_sp6_S_contig22_6790_1) or (Ecto_sp6_S_contig5_13269_1)

2. acyl-CoA oxidase (octadecanoyl-CoA), peroxisomal
   a 2,3,4-saturated fatty acyl CoA + dioxygen -> a (2E)-2-enoyl-CoA + hydrogen peroxide  (cytosol)
   Genes: (Ecto_sp6_S_contig28_8406_1) or (Ecto_sp6_S_contig13_2720_1) or (Ecto_sp6_S_contig13_2729_1)

3. 2-methylacetoacetyl-CoA thiolase [misleading]
   a 2,3,4-saturated 3-oxoacyl-CoA + CoA -> a 2,3,4-saturated fatty acyl CoA + acetyl-CoA  (cytosol)
   Genes: (Ecto_sp6_S_contig13_2729_1) or (Ecto_sp6_S_contig43_12239_1) or (Ecto_sp6_S_contig8_17181_1) or (Ecto_sp6_S_contig101_808_1) or (Ecto_sp6_S_contig3_8896_1) or (Ecto_sp6_S_contig28_8347_1)

Genes: Ecto_sp6_S_contig5_13265_1, Ecto_sp6_S_contig46_12697_1, Ecto_sp6_S_contig5_13268_1, Ecto_sp6_S_contig22_6790_1, Ecto_sp6_S_contig5_13269_1, Ecto_sp6_S_contig13_2729_1, Ecto_sp6_S_contig43_12239_1, Ecto_sp6_S_contig8_17181_1, Ecto_sp6_S_contig101_808_1, Ecto_sp6_S_contig3_8896_1, Ecto_sp6_S_contig28_8347_1, Ecto_sp6_S_contig28_8406_1, Ecto_sp6_S_contig13_2720_1